2702.453 (emmamglass/bacterialvaginosis_interactions): Tyrosine metabolism
Organism: Gardnerella vaginalis
3 reactions and 3 genes.
The model file names no subsystems; reactions are grouped by the subsystem or pathway that their identifiers have in BiGG, VMH, KEGG or MetaCyc, so a group may be only a fragment of its pathway.
Gene identifiers with a prefix, such as mtv:RVBD_0781, appear to be sequence matches in KEGG and can belong to other species.

reaction | equation | compartment | EC | gene rule | PMID
rxn01494_c: 3,4-Dihydroxy-L-Phenylalanine:Oxygen 4,5-Oxidoreductase (Recyclizing) | O2 + L-Dopa → 4-(L-Alanin-3-yl)-2-hydroxy-cis,cis-muconate 6-semialdehyde + H+ | cytosol | 1.13.11.-, 1.13.11.29 | mtv:RVBD_0781 | -
rxn02397_c: 3-(4-Hydroxyphenyl)pyruvate keto-enol-isomerase | p-hydroxyphenylpyruvate → 4-Hydroxy-enol-phenylpyruvate | cytosol | 5.3.2.1 | pmf:P9303_17651 | -
rxn38318_c: 3,4-Dihydroxyphenylglycolaldehyde Reductase | 3,4-Dihydroxymandelaldehyde + NADH + H+ ⇌ 3,4-Dihydroxyphenylethyleneglycol + NAD | cytosol | 1.1.1.1 | gva:HMPREF0424_0254 | -